Pentose Phosphate Pathway in Thermotoga maritima MSB8
Subsystem of Result_T_maritima_iTZ479 (ankueken/SCC), a genome-scale metabolic model of Thermotoga maritima MSB8. It holds 8 reactions and 9 genes.

- D-Glucose 6-phosphate + NADP+ => 6-phospho-D-glucono-1,5-lactone + H+ + NADPH in the cytosol. glucose 6-phosphate dehydrogenase, encoded by TM_1155.
- 6-phospho-D-glucono-1,5-lactone + H2O => 6-Phospho-D-gluconate + H+ in the cytosol. 6-phosphogluconolactonase (EC 3.1.1.31), encoded by TM_1154.
- 6-Phospho-D-gluconate + NADP+ => CO2 + NADPH + D-Ribulose 5-phosphate in the cytosol. phosphogluconate dehydrogenase (EC 1.1.1.351, 1.1.1.44), encoded by TM_0438.
- D-Ribulose 5-phosphate <=> D-Xylulose 5-phosphate in the cytosol. ribulose 5-phosphate 3-epimerase (EC 5.1.3.1), encoded by TM_1718.
- alpha-D-Ribose 5-phosphate + D-Xylulose 5-phosphate <=> Glyceraldehyde 3-phosphate + Sedoheptulose 7-phosphate in the cytosol. transketolase (EC 2.2.1.1), encoded by TM_1762 or (TM_0953 and TM_0954).
- Glyceraldehyde 3-phosphate + Sedoheptulose 7-phosphate <=> D-Erythrose 4-phosphate + D-Fructose 6-phosphate in the cytosol. transaldolase (EC 2.2.1.2), encoded by TM_0295.
- D-Erythrose 4-phosphate + D-Xylulose 5-phosphate <=> D-Fructose 6-phosphate + Glyceraldehyde 3-phosphate in the cytosol. transketolase (EC 2.2.1.1), encoded by TM_1762 or (TM_0953 and TM_0954).
- alpha-D-Ribose 5-phosphate <=> D-Ribulose 5-phosphate in the cytosol. ribose-5-phosphate isomerase (EC 5.3.1.6), encoded by TM_1080.

Genes: TM_1155, TM_0438, TM_1154, TM_1718, TM_1080, TM_0295, TM_1762, TM_0953, TM_0954